A KEGG organism pathway
Organism: Ochrobactrum sp. MT180101 (Prokaryotes > Bacteria > Alphaproteobacteria > Ochrobactrum) (part 3 of 9)
The steps and any description are KEGG's general ones. This genome's genes are matched to them by orthology.

[Reaction sequence 24]
3) UTP <=> CTP. ATP + UTP + Ammonia <=> ADP + Orthophosphate + CTP (R00571, EC 6.3.4.2). Catalysed by CTP synthase: HGK82_05640. Alternatively: ATP + UTP + L-Glutamine + H2O <=> ADP + Orthophosphate + CTP + L-Glutamate (R00573, EC 6.3.4.2). Catalysed by CTP synthase: HGK82_05640.
4) CTP <=> CDP. ATP + CDP <=> ADP + CTP (R00570, EC 2.7.4.6). Catalysed by nucleoside-diphosphate kinase: ndk.

[Reaction sequence 25]
1) L-Histidine <=> Urocanate. L-Histidine <=> Urocanate + Ammonia (R01168, EC 4.3.1.3). Catalysed by histidine ammonia-lyase: hutH (HGK82_08860).
2) Urocanate <=> 4-Imidazolone-5-propanoate. 4-Imidazolone-5-propanoate <=> Urocanate + H2O (R02914, EC 4.2.1.49). Catalysed by urocanate hydratase: HGK82_08870.
3) 4-Imidazolone-5-propanoate <=> N-Formimino-L-glutamate. 4-Imidazolone-5-propanoate + H2O <=> N-Formimino-L-glutamate (R02288, EC 3.5.2.7). Catalysed by imidazolonepropionase: HGK82_08855.
4) N-Formimino-L-glutamate <=> N-Formyl-L-glutamate. N-Formimino-L-glutamate + H2O <=> N-Formyl-L-glutamate + Ammonia (R02286, EC 3.5.3.13). Catalysed by formimidoylglutamate deiminase: HGK82_08850.
5) N-Formyl-L-glutamate <=> L-Glutamate. N-Formyl-L-glutamate + H2O <=> Formate + L-Glutamate (R00525, EC 3.5.1.68). Catalysed by N-formylglutamate deformylase: hutG (HGK82_08865).

[Reaction sequence 26]
1) Pantothenate <=> D-4'-Phosphopantothenate. ATP + Pantothenate <=> ADP + D-4'-Phosphopantothenate (R03018, EC 2.7.1.33). Catalysed by type I pantothenate kinase: HGK82_11830.
2) D-4'-Phosphopantothenate <=> (R)-4'-Phosphopantothenoyl-L-cysteine. CTP + D-4'-Phosphopantothenate + L-Cysteine <=> CMP + Diphosphate + (R)-4'-Phosphopantothenoyl-L-cysteine (R04231, EC 6.3.2.5). Catalysed by phosphopantothenoylcysteine decarboxylase / phosphopantothenate---cysteine ligase: coaBC (HGK82_09450).
3) (R)-4'-Phosphopantothenoyl-L-cysteine <=> Pantetheine 4'-phosphate. (R)-4'-Phosphopantothenoyl-L-cysteine <=> Pantetheine 4'-phosphate + CO2 (R03269, EC 4.1.1.36). Catalysed by phosphopantothenoylcysteine decarboxylase / phosphopantothenate---cysteine ligase: coaBC.
4) Pantetheine 4'-phosphate <=> Dephospho-CoA. ATP + Pantetheine 4'-phosphate <=> Diphosphate + Dephospho-CoA (R03035, EC 2.7.7.3). Catalysed by pantetheine-phosphate adenylyltransferase: coaD (HGK82_05035).
5) Dephospho-CoA <=> CoA. ATP + Dephospho-CoA <=> ADP + CoA (R00130, EC 2.7.1.24). Catalysed by dephospho-CoA kinase: HGK82_11740.

[Reaction sequence 27]
1) Pimeloyl-[acyl-carrier protein] <=> 8-Amino-7-oxononanoate. Pimeloyl-[acyl-carrier protein] + L-Alanine <=> 8-Amino-7-oxononanoate + Acyl-carrier protein + CO2 (R10124, EC 2.3.1.47). Catalysed by 8-amino-7-oxononanoate synthase: HGK82_17180.
2) New starting compound: Pimeloyl-CoA <=> 8-Amino-7-oxononanoate. Pimeloyl-CoA + L-Alanine <=> 8-Amino-7-oxononanoate + CoA + CO2 (R03210, EC 2.3.1.47). Catalysed by 8-amino-7-oxononanoate synthase: HGK82_17180.
3) 8-Amino-7-oxononanoate <=> 7,8-Diaminononanoate. S-Adenosyl-L-methionine + 8-Amino-7-oxononanoate <=> S-Adenosyl-4-methylthio-2-oxobutanoate + 7,8-Diaminononanoate (R03231, EC 2.6.1.62). Catalysed by adenosylmethionine---8-amino-7-oxononanoate aminotransferase: HGK82_17170.
4) 7,8-Diaminononanoate <=> Dethiobiotin. ATP + 7,8-Diaminononanoate + CO2 <=> ADP + Orthophosphate + Dethiobiotin (R03182, EC 6.3.3.3). Catalysed by dethiobiotin synthetase: bioD (HGK82_17175).
5) Dethiobiotin <=> Biotin. Dethiobiotin + Sulfur donor + 2 S-Adenosyl-L-methionine + 2 e- + 2 H+ <=> Biotin + 2 L-Methionine + 2 5'-Deoxyadenosine (R01078, EC 2.8.1.6). Catalysed by biotin synthase: bioB (HGK82_17185).

[Reaction sequence 28]
1) Nitrate <=> Nitrite. Nitrite + Acceptor + H2O <=> Nitrate + Reduced acceptor (R00798, EC 1.7.99.-). Catalysed by nitrate reductase / nitrite oxidoreductase, alpha subunit: HGK82_17550; nitrate reductase / nitrite oxidoreductase, beta subunit: narH (HGK82_17555); nitrate reductase gamma subunit: narI (HGK82_17565).
2) Nitrite <=> Nitric oxide. Nitric oxide + H2O + Ferricytochrome c <=> Nitrite + Ferrocytochrome c + H+ (R00783, EC 1.7.2.1). Catalysed by nitrite reductase (NO-forming): nirK (HGK82_15020). Alternatively: Nitric oxide + H2O + Oxidized azurin <=> Nitrite + Reduced azurin + H+ (R00785, EC 1.7.2.1). Catalysed by nitrite reductase (NO-forming): nirK.
3) Nitric oxide <=> Nitrous oxide. 2 Nitric oxide + 2 Ferrocytochrome c + 2 H+ <=> Nitrous oxide + 2 Ferricytochrome c + H2O (R00294, EC 1.7.2.5). Catalysed by nitric oxide reductase subunit C: HGK82_15055; nitric oxide reductase subunit B: HGK82_15060.
4) Nitrous oxide <=> Nitrogen. Nitrogen + 2 Ferricytochrome c + H2O <=> Nitrous oxide + 2 Ferrocytochrome c + 2 H+ (R02804, EC 1.7.2.4). Catalysed by nitrous-oxide reductase: HGK82_14840.

[Reaction sequence 29]
1) D-Galactonate <=> 2-Dehydro-3-deoxy-D-galactonate. D-Galactonate <=> 2-Dehydro-3-deoxy-D-galactonate + H2O (R03033, EC 4.2.1.6). Catalysed by galactonate dehydratase: HGK82_16140, HGK82_19190, HGK82_21275.
2) 2-Dehydro-3-deoxy-D-galactonate <=> 2-Dehydro-3-deoxy-6-phospho-D-galactonate. ATP + 2-Dehydro-3-deoxy-D-galactonate <=> ADP + 2-Dehydro-3-deoxy-6-phospho-D-galactonate (R03387, EC 2.7.1.58). Catalysed by 2-dehydro-3-deoxygalactonokinase: HGK82_08925.
3) 2-Dehydro-3-deoxy-6-phospho-D-galactonate <=> D-Glyceraldehyde 3-phosphate. 2-Dehydro-3-deoxy-6-phospho-D-galactonate <=> Pyruvate + D-Glyceraldehyde 3-phosphate (R01064, EC 4.1.2.21). Catalysed by 2-dehydro-3-deoxyphosphogalactonate aldolase: HGK82_08920.
4) D-Glyceraldehyde 3-phosphate <=> 3-Phospho-D-glyceroyl phosphate. Reaction R01061 (gap), as in step 5 of reaction sequence 11.
5) 3-Phospho-D-glyceroyl phosphate <=> 3-Phospho-D-glycerate. Reaction R01512 (HGK82_10180), as in step 4 of reaction sequence 11.

[Reaction sequence 30]
1) GTP <=> (8S)-3',8-Cyclo-7,8-dihydroguanosine 5'-triphosphate. GTP + S-Adenosyl-L-methionine + Reduced acceptor <=> (8S)-3',8-Cyclo-7,8-dihydroguanosine 5'-triphosphate + 5'-Deoxyadenosine + L-Methionine + Acceptor (R09394, EC 4.1.99.22). Catalysed by GTP 3',8-cyclase: moaA (HGK82_04765).
2) (8S)-3',8-Cyclo-7,8-dihydroguanosine 5'-triphosphate <=> Precursor Z. (8S)-3',8-Cyclo-7,8-dihydroguanosine 5'-triphosphate + H2O <=> Precursor Z + Diphosphate (R11372, EC 4.6.1.17). Catalysed by cyclic pyranopterin monophosphate synthase: moaC (HGK82_05675).
3) Precursor Z <=> Molybdopterin. Precursor Z + 2 Thiocarboxy-[sulfur-carrier protein] <=> Molybdopterin + 2 Sulfur-carrier protein (R09395, EC 2.8.1.12). Catalysed by molybdopterin synthase catalytic subunit: HGK82_03150.
4) Molybdopterin <=> Adenylated molybdopterin. ATP + Molybdopterin <=> Diphosphate + Adenylated molybdopterin (R09726, EC 2.7.7.75). Catalysed by molybdopterin adenylyltransferase: mog (HGK82_20100).
5) Adenylated molybdopterin <=> Molybdoenzyme molybdenum cofactor. Adenylated molybdopterin + Molybdate <=> Molybdoenzyme molybdenum cofactor + AMP + H2O (R09735, EC 2.10.1.1). Catalysed by molybdopterin molybdotransferase: HGK82_05680.

[Reaction sequence 31]
1) L-Glutamate <=> 4-Aminobutanoate. L-Glutamate <=> 4-Aminobutanoate + CO2 (R00261, EC 4.1.1.15). Catalysed by glutamate decarboxylase: HGK82_23565.
2) 4-Aminobutanoate <=> Succinate semialdehyde. 4-Aminobutanoate + Pyruvate <=> Succinate semialdehyde + L-Alanine (R10178, EC 2.6.1.96). Catalysed by 4-aminobutyrate---pyruvate transaminase: HGK82_00350.
3) Succinate semialdehyde <=> Succinate. Succinate semialdehyde + NAD+ + H2O <=> Succinate + NADH + H+ (R00713, EC 1.2.1.16). Catalysed by succinate-semialdehyde dehydrogenase / glutarate-semialdehyde dehydrogenase: HGK82_09725, HGK82_15075. Alternatively: Succinate semialdehyde + NADP+ + H2O <=> Succinate + NADPH + H+ (R00714, EC 1.2.1.16, 1.2.1.79). Catalysed by succinate-semialdehyde dehydrogenase / glutarate-semialdehyde dehydrogenase: HGK82_09725, HGK82_15075.

[Reaction sequence 32]
1) IMP <=> N6-(1,2-Dicarboxyethyl)-AMP. GTP + IMP + L-Aspartate <=> GDP + Orthophosphate + N6-(1,2-Dicarboxyethyl)-AMP (R01135, EC 6.3.4.4). Catalysed by adenylosuccinate synthase: HGK82_09955.
2) N6-(1,2-Dicarboxyethyl)-AMP <=> AMP. N6-(1,2-Dicarboxyethyl)-AMP <=> Fumarate + AMP (R01083, EC 4.3.2.2). Catalysed by adenylosuccinate lyase: HGK82_04250.
3) AMP <=> ADP. ATP + AMP <=> 2 ADP (R00127, EC 2.7.4.3). Catalysed by adenylate kinase: HGK82_06020.
4) ADP <=> ATP. ATP + NDP <=> ADP + Nucleoside triphosphate (R00331, EC 2.7.4.6). Catalysed by nucleoside-diphosphate kinase: ndk.

[Reaction sequence 33]
1) beta-D-Glucose 6-phosphate <=> D-Glucono-1,5-lactone 6-phosphate. Reaction R02736 (zwf), as in step 1 of reaction sequence 4.
2) D-Glucono-1,5-lactone 6-phosphate <=> 6-Phospho-D-gluconate. Reaction R02035 (pgl), as in step 2 of reaction sequence 4.
3) 6-Phospho-D-gluconate <=> 2-Dehydro-3-deoxy-6-phospho-D-gluconate. 6-Phospho-D-gluconate <=> 2-Dehydro-3-deoxy-6-phospho-D-gluconate + H2O (R02036, EC 4.2.1.12). Catalysed by phosphogluconate dehydratase: edd (HGK82_22575).
4) 2-Dehydro-3-deoxy-6-phospho-D-gluconate <=> D-Glyceraldehyde 3-phosphate + Pyruvate (R05605, EC 4.1.2.14). Catalysed by 2-dehydro-3-deoxyphosphogluconate aldolase / (4S)-4-hydroxy-2-oxoglutarate aldolase: HGK82_14465.

[Reaction sequence 34]
1) Sulfate <=> Adenylyl sulfate. ATP + Sulfate <=> Diphosphate + Adenylyl sulfate (R00529, EC 2.7.7.4). Catalysed by bifunctional enzyme CysN/CysC: cysN (HGK82_00360); sulfate adenylyltransferase subunit 2: cysD (HGK82_00355).
2) Adenylyl sulfate <=> 3'-Phosphoadenylyl sulfate. ATP + Adenylyl sulfate <=> ADP + 3'-Phosphoadenylyl sulfate (R00509, EC 2.7.1.25). Catalysed by bifunctional enzyme CysN/CysC: cysN.
3) 3'-Phosphoadenylyl sulfate <=> Sulfite. Thioredoxin + 3'-Phosphoadenylyl sulfate <=> Thioredoxin disulfide + Sulfite + Adenosine 3',5'-bisphosphate (R02021, EC 1.8.4.8). Catalysed by phosphoadenosine phosphosulfate reductase: HGK82_00310.
4) Sulfite <=> Hydrogen sulfide. Hydrogen sulfide + 3 NADP+ + 3 H2O <=> Sulfite + 3 NADPH + 3 H+ (R00858, EC 1.8.1.2). Catalysed by sulfite reductase (NADPH) flavoprotein alpha-component: HGK82_16685; sulfite reductase (NADPH) hemoprotein beta-component: HGK82_00305.

[Reaction sequence 35]
1) Glycine + Lipoylprotein <=> [Protein]-S8-aminomethyldihydrolipoyllysine + CO2 (R03425, EC 1.4.4.2). Catalysed by glycine cleavage system P protein (glycine dehydrogenase): gcvP (HGK82_21770).
2) [Protein]-S8-aminomethyldihydrolipoyllysine + Tetrahydrofolate <=> Dihydrolipoylprotein + 5,10-Methylenetetrahydrofolate + Ammonia (R04125, EC 2.1.2.10). Catalysed by glycine cleavage system T protein (aminomethyltransferase): gcvT (HGK82_21780).
3) Dihydrolipoylprotein <=> Lipoylprotein. Dihydrolipoylprotein + NAD+ <=> Lipoylprotein + NADH + H+ (R03815, EC 1.8.1.4). Catalysed by dihydrolipoyl dehydrogenase: lpdA, HGK82_11390.
4) From the substrate of step 2: Glycine + Tetrahydrofolate <=> Ammonia + 5,10-Methylenetetrahydrofolate. Glycine + Tetrahydrofolate + NAD+ <=> 5,10-Methylenetetrahydrofolate + Ammonia + CO2 + NADH + H+ (R01221, EC 1.4.1.27). Catalysed by glycine cleavage system P protein (glycine dehydrogenase): gcvP; dihydrolipoyl dehydrogenase: lpdA, HGK82_11390; glycine cleavage system T protein (aminomethyltransferase): gcvT; glycine cleavage system H protein: gcvH (HGK82_21775).

[Reaction sequence 36]
1) 3-Methyl-2-oxobutanoic acid + Acetyl-CoA <=> alpha-Isopropylmalate. alpha-Isopropylmalate + CoA <=> Acetyl-CoA + 3-Methyl-2-oxobutanoic acid + H2O (R01213, EC 2.3.3.13). Catalysed by 2-isopropylmalate synthase: HGK82_03065, leuA (HGK82_08445), leuA (HGK82_17845).
2) alpha-Isopropylmalate => (2R,3S)-3-Isopropylmalate. alpha-Isopropylmalate <=> 2-Isopropylmaleate + H2O (R03968, EC 4.2.1.33). Catalysed by 3-isopropylmalate/(R)-2-methylmalate dehydratase large subunit: leuC (HGK82_11345); 3-isopropylmalate/(R)-2-methylmalate dehydratase small subunit: leuD (HGK82_18970). Then: (2R,3S)-3-Isopropylmalate <=> 2-Isopropylmaleate + H2O (R04001, EC 4.2.1.33). Catalysed by 3-isopropylmalate/(R)-2-methylmalate dehydratase large subunit: leuC; 3-isopropylmalate/(R)-2-methylmalate dehydratase small subunit: leuD.
3) (2R,3S)-3-Isopropylmalate <=> 4-Methyl-2-oxopentanoate. (2R,3S)-3-Isopropylmalate + NAD+ <=> (2S)-2-Isopropyl-3-oxosuccinate + NADH + H+ (R04426, EC 1.1.1.85). Catalysed by 3-isopropylmalate dehydrogenase: leuB (HGK82_18925). Then: 4-Methyl-2-oxopentanoate + CO2 <=> (2S)-2-Isopropyl-3-oxosuccinate (R01652). Non-enzymatic.

[Reaction sequence 37 (genes listed for only part of it)]
1) Acetyl-CoA <=> Malonyl-CoA. ATP + Acetyl-CoA + HCO3- <=> ADP + Orthophosphate + Malonyl-CoA (R00742, EC 6.4.1.2). Catalysed by acetyl-CoA carboxylase, biotin carboxylase subunit: accC (HGK82_04530); acetyl-CoA carboxylase carboxyl transferase subunit alpha: HGK82_11550; acetyl-CoA carboxylase carboxyl transferase subunit beta: HGK82_11920; acetyl-CoA carboxylase biotin carboxyl carrier protein: HGK82_04535.
2) Malonyl-CoA <=> Malonyl-[acyl-carrier protein]. Malonyl-CoA + Acyl-carrier protein <=> CoA + Malonyl-[acyl-carrier protein] (R01626, EC 2.3.1.39). Catalysed by [acyl-carrier-protein] S-malonyltransferase: fabD (HGK82_02130).
3) From the substrate of step 1: Acetyl-CoA <=> Acetyl-[acyl-carrier protein]. Reaction R01624. No gene is listed for this step.
4) Acetyl-[acyl-carrier protein] + Malonyl-[acyl-carrier protein] <=> Acetoacetyl-[acp]. Reaction R04355 (fabB, fabF, HGK82_04270, HGK82_04275), as in step 1 of reaction sequence 1.
  Alternative to steps 3-4: Acetyl-CoA + Malonyl-[acyl-carrier protein] <=> Acetoacetyl-[acp]. Acetyl-CoA + Malonyl-[acyl-carrier protein] <=> Acetoacetyl-[acp] + CoA + CO2 (R10707, EC 2.3.1.180). Catalysed by 3-oxoacyl-[acyl-carrier-protein] synthase III: HGK82_03600, HGK82_17165.

[Reaction sequence 38]
1) D-Glucose 1-phosphate <=> dTDP-glucose. dTTP + D-Glucose 1-phosphate <=> Diphosphate + dTDP-glucose (R02328, EC 2.7.7.24). Catalysed by glucose-1-phosphate thymidylyltransferase: rfbA (HGK82_02505).
2) dTDP-glucose <=> dTDP-4-oxo-6-deoxy-D-glucose. dTDP-glucose <=> dTDP-4-oxo-6-deoxy-D-glucose + H2O (R06513, EC 4.2.1.46). Catalysed by dTDP-glucose 4,6-dehydratase: rfbB (HGK82_02515), HGK82_17955.
3) dTDP-4-oxo-6-deoxy-D-glucose <=> dTDP-4-dehydro-beta-L-rhamnose (R06514, EC 5.1.3.13). Catalysed by dTDP-4-dehydrorhamnose 3,5-epimerase: rfbC (HGK82_02510), HGK82_04855, rfbC (HGK82_19435).
4) dTDP-4-dehydro-beta-L-rhamnose <=> dTDP-L-rhamnose. dTDP-L-rhamnose + NADP+ <=> dTDP-4-dehydro-beta-L-rhamnose + NADPH + H+ (R02777, EC 1.1.1.133). Catalysed by dTDP-4-dehydrorhamnose reductase: rfbD (HGK82_02520).

[Reaction sequence 39]
1) Octanoyl-[acp] <=> [Lipoyl-carrier protein E2]-N6-octanoyl-L-lysine. Octanoyl-[acp] + Lipoyl-carrier protein E2 <=> [Lipoyl-carrier protein E2]-N6-octanoyl-L-lysine + Acyl-carrier protein (R12427, EC 2.3.1.181). Catalysed by lipoyl(octanoyl) transferase: lipB (HGK82_20770).
2) [Lipoyl-carrier protein E2]-N6-octanoyl-L-lysine <=> Enzyme N6-(dihydrolipoyl)lysine. [Lipoyl-carrier protein E2]-N6-octanoyl-L-lysine + [Fe-S] cluster scaffold protein carrying a [4Fe-4S]2+ cluster + 2 S-Adenosyl-L-methionine + 2 Reduced [2Fe-2S] ferredoxin + 8 H+ <=> Enzyme N6-(dihydrolipoyl)lysine + [Fe-S] cluster scaffold protein + 2 Hydrogen sulfide + 4 Fe2+ + 2 L-Methionine + 2 5'-Deoxyadenosine + 2 Oxidized [2Fe-2S] ferredoxin (R12423, EC 2.8.1.8). Catalysed by lipoyl synthase: lipA (HGK82_05590).
3) From the substrate of step 1: Octanoyl-[acp] <=> [Glycine cleavage system H]-N6-octanoyl-L-lysine. Octanoyl-[acp] + Glycine cleavage system H <=> [Glycine cleavage system H]-N6-octanoyl-L-lysine + Acyl-carrier protein (R12428, EC 2.3.1.181). Catalysed by lipoyl(octanoyl) transferase: lipB.
4) [Glycine cleavage system H]-N6-octanoyl-L-lysine <=> Dihydrolipoylprotein. [Glycine cleavage system H]-N6-octanoyl-L-lysine + [Fe-S] cluster scaffold protein carrying a [4Fe-4S]2+ cluster + 2 S-Adenosyl-L-methionine + 2 Reduced [2Fe-2S] ferredoxin + 8 H+ <=> Dihydrolipoylprotein + [Fe-S] cluster scaffold protein + 2 Hydrogen sulfide + 4 Fe2+ + 2 L-Methionine + 2 5'-Deoxyadenosine + 2 Oxidized [2Fe-2S] ferredoxin (R12424, EC 2.8.1.8). Catalysed by lipoyl synthase: lipA.

[Reaction sequence 40]
1) GMP <=> Guanosine. GMP + H2O <=> Guanosine + Orthophosphate (R01227, EC 3.1.3.5). Catalysed by 5'/3'-nucleotidase: surE.
2) Guanosine <=> Guanine. Guanosine + Orthophosphate <=> Guanine + alpha-D-Ribose 1-phosphate (R02147, EC 2.4.2.1). Catalysed by purine-nucleoside/S-methyl-5'-thioadenosine phosphorylase / adenosine deaminase: pgeF.
3) Guanine <=> Xanthine. Guanine + H2O <=> Xanthine + Ammonia (R01676, EC 3.5.4.3). Catalysed by guanine deaminase: guaD (HGK82_01560), HGK82_09580.
4) Xanthine <=> Urate. Reaction R02103 (xdhA, xdhB), as in step 7 of reaction sequence 21.

[Reaction sequence 41]
1) L-Lysine <=> N6-Hydroxy-L-lysine. L-Lysine + Oxygen + NADPH + H+ <=> N6-Hydroxy-L-lysine + NADP+ + H2O (R00448, EC 1.14.13.59). Catalysed by lysine N6-hydroxylase: HGK82_18830.
2) N6-Hydroxy-L-lysine <=> N6-Acetyl-N6-hydroxy-L-lysine. Acetyl-CoA + N6-Hydroxy-L-lysine <=> CoA + N6-Acetyl-N6-hydroxy-L-lysine (R03168, EC 2.3.1.102). Catalysed by acetyl CoA:N6-hydroxylysine acetyl transferase: HGK82_18840.
3) N6-Acetyl-N6-hydroxy-L-lysine + Citrate <=> N2-Citryl-N6-acetyl-N6-hydroxy-L-lysine. Citrate + N6-Acetyl-N6-hydroxy-L-lysine + ATP <=> N2-Citryl-N6-acetyl-N6-hydroxy-L-lysine + AMP + Diphosphate (R10090, EC 6.3.2.38). Catalysed by N2-citryl-N6-acetyl-N6-hydroxylysine synthase: HGK82_18845.
4) N2-Citryl-N6-acetyl-N6-hydroxy-L-lysine <=> Aerobactin. N2-Citryl-N6-acetyl-N6-hydroxy-L-lysine + N6-Acetyl-N6-hydroxy-L-lysine + ATP <=> Aerobactin + AMP + Diphosphate (R10091, EC 6.3.2.39). Catalysed by aerobactin synthase: HGK82_18835.

[Reaction sequence 42]
1) Ectoine <=> N(alpha)-Acetyl-L-2,4-diaminobutyrate. Ectoine + H2O <=> N(alpha)-Acetyl-L-2,4-diaminobutyrate (R09800, EC 3.5.4.44). Catalysed by ectoine hydrolase: doeA (HGK82_19825).
2) N(alpha)-Acetyl-L-2,4-diaminobutyrate <=> L-2,4-Diaminobutanoate. N(alpha)-Acetyl-L-2,4-diaminobutyrate + H2O <=> L-2,4-Diaminobutanoate + Acetate (R09801, EC 3.5.1.125). Catalysed by N2-acetyl-L-2,4-diaminobutanoate deacetylase: doeB (HGK82_19820).
3) L-2,4-Diaminobutanoate <=> L-Aspartate 4-semialdehyde. L-Glutamate + L-Aspartate 4-semialdehyde <=> 2-Oxoglutarate + L-2,4-Diaminobutanoate (R06977, EC 2.6.1.76). Catalysed by L-2,4-diaminobutyrate transaminase: HGK82_19850.
4) L-Aspartate 4-semialdehyde <=> L-Aspartate. L-Aspartate 4-semialdehyde + NAD+ + H2O <=> L-Aspartate + NADH + H+ (R09805, EC 1.2.1.-). Catalysed by aspartate-semialdehyde dehydrogenase: HGK82_19845.

[Reaction sequence 43]
1) 3-Phospho-D-glycerate <=> 3-Phosphonooxypyruvate. 3-Phospho-D-glycerate + NAD+ <=> 3-Phosphonooxypyruvate + NADH + H+ (R01513, EC 1.1.1.95). Catalysed by D-3-phosphoglycerate dehydrogenase / 2-oxoglutarate reductase: HGK82_09965, serA (HGK82_18645).
2) 3-Phosphonooxypyruvate <=> O-Phospho-L-serine. O-Phospho-L-serine + 2-Oxoglutarate <=> 3-Phosphonooxypyruvate + L-Glutamate (R04173, EC 2.6.1.52). Catalysed by phosphoserine aminotransferase: HGK82_09970.
3) O-Phospho-L-serine <=> L-Serine. O-Phospho-L-serine + H2O <=> L-Serine + Orthophosphate (R00582, EC 3.1.3.3). Catalysed by phosphoserine phosphatase: serB (HGK82_07385).

[Reaction sequence 44]
1) L-Glutamate <=> L-Glutamyl 5-phosphate. ATP + L-Glutamate <=> ADP + L-Glutamyl 5-phosphate (R00239, EC 2.7.2.11). Catalysed by glutamate 5-kinase: HGK82_10770.
2) L-Glutamyl 5-phosphate <=> L-Glutamate 5-semialdehyde. L-Glutamate 5-semialdehyde + Orthophosphate + NADP+ <=> L-Glutamyl 5-phosphate + NADPH + H+ (R03313, EC 1.2.1.41). Catalysed by glutamate-5-semialdehyde dehydrogenase: HGK82_10765.
3) L-Glutamate 5-semialdehyde <=> (S)-1-Pyrroline-5-carboxylate. L-Glutamate 5-semialdehyde <=> (S)-1-Pyrroline-5-carboxylate + H2O (R03314). Non-enzymatic.
4) (S)-1-Pyrroline-5-carboxylate <=> L-Proline. L-Proline + NADP+ <=> (S)-1-Pyrroline-5-carboxylate + NADPH + H+ (R01251, EC 1.5.1.2). Catalysed by pyrroline-5-carboxylate reductase: HGK82_22600.

[Reaction sequence 45]
1) Propanoyl-CoA <=> (S)-Methylmalonyl-CoA. ATP + Propanoyl-CoA + HCO3- <=> ADP + Orthophosphate + (S)-Methylmalonyl-CoA (R01859, EC 6.4.1.3). Catalysed by propionyl-CoA carboxylase alpha subunit: HGK82_05895; propionyl-CoA carboxylase beta subunit: HGK82_05890.
2) (S)-Methylmalonyl-CoA <=> (R)-Methylmalonyl-CoA. (R)-Methylmalonyl-CoA <=> (S)-Methylmalonyl-CoA (R02765, EC 5.1.99.1). Catalysed by methylmalonyl-CoA/ethylmalonyl-CoA epimerase: mce (HGK82_04105).
3) (R)-Methylmalonyl-CoA <=> Succinyl-CoA (R00833, EC 5.4.99.2). Catalysed by methylmalonyl-CoA mutase: scpA (HGK82_05900).

[Reaction sequence 46]
1) alpha-D-Glucose <=> alpha-D-Glucose 6-phosphate. ATP + alpha-D-Glucose <=> ADP + alpha-D-Glucose 6-phosphate (R01786, EC 2.7.1.2). Catalysed by glucokinase: HGK82_09380.
2) alpha-D-Glucose 6-phosphate <=> D-Glucose 1-phosphate. D-Glucose 1-phosphate <=> alpha-D-Glucose 6-phosphate (R00959, EC 5.4.2.2). Catalysed by phosphoglucomutase: HGK82_12725.
3) D-Glucose 1-phosphate <=> UDP-glucose. UTP + D-Glucose 1-phosphate <=> Diphosphate + UDP-glucose (R00289, EC 2.7.7.9). Catalysed by UTP--glucose-1-phosphate uridylyltransferase: galU (HGK82_14540).

[Reaction sequence 47]
1) Choline <=> Betaine aldehyde. Choline + Acceptor <=> Betaine aldehyde + Reduced acceptor (R01025, EC 1.1.99.1). Catalysed by choline dehydrogenase: betA (HGK82_02555).
2) Betaine aldehyde <=> Betaine. Betaine aldehyde + NAD+ + H2O <=> Betaine + NADH + 2 H+ (R02565, EC 1.2.1.8). Catalysed by betaine-aldehyde dehydrogenase: betB (HGK82_02550). Alternatively: Betaine aldehyde + NADP+ + H2O <=> Betaine + NADPH + 2 H+ (R02566, EC 1.2.1.8). Catalysed by betaine-aldehyde dehydrogenase: betB.

[Reaction sequence 48]
1) Phosphatidylethanolamine <=> Phosphatidyl-N-methylethanolamine. S-Adenosyl-L-methionine + Phosphatidylethanolamine <=> S-Adenosyl-L-homocysteine + Phosphatidyl-N-methylethanolamine (R02056, EC 2.1.1.17). Catalysed by phosphatidylethanolamine/phosphatidyl-N-methylethanolamine N-methyltransferase: HGK82_12045.
2) Phosphatidyl-N-methylethanolamine <=> Phosphatidyl-N-dimethylethanolamine. S-Adenosyl-L-methionine + Phosphatidyl-N-methylethanolamine <=> S-Adenosyl-L-homocysteine + Phosphatidyl-N-dimethylethanolamine (R03424, EC 2.1.1.71). Catalysed by phosphatidylethanolamine/phosphatidyl-N-methylethanolamine N-methyltransferase: HGK82_12045.
3) Phosphatidyl-N-dimethylethanolamine <=> Phosphatidylcholine. S-Adenosyl-L-methionine + Phosphatidyl-N-dimethylethanolamine <=> S-Adenosyl-L-homocysteine + Phosphatidylcholine (R01320, EC 2.1.1.71). Catalysed by phosphatidylethanolamine/phosphatidyl-N-methylethanolamine N-methyltransferase: HGK82_12045.

[Reaction sequence 49]
1) Phosphatidate <=> CDP-diacylglycerol. CTP + Phosphatidate <=> Diphosphate + CDP-diacylglycerol (R01799, EC 2.7.7.41). Catalysed by phosphatidate cytidylyltransferase: HGK82_05740, HGK82_17530.
2) CDP-diacylglycerol <=> Phosphatidylserine. CDP-diacylglycerol + L-Serine <=> CMP + Phosphatidylserine (R01800, EC 2.7.8.8). Catalysed by CDP-diacylglycerol---serine O-phosphatidyltransferase: pssA (HGK82_02065).
3) Phosphatidylserine <=> Phosphatidylethanolamine. Phosphatidylserine <=> Phosphatidylethanolamine + CO2 (R02055, EC 4.1.1.65). Catalysed by phosphatidylserine decarboxylase: HGK82_02060.

[Reaction sequence 50]
1) Carbamoyl phosphate + L-Ornithine <=> L-Citrulline. Carbamoyl phosphate + L-Ornithine <=> Orthophosphate + L-Citrulline (R01398, EC 2.1.3.3). Catalysed by ornithine carbamoyltransferase: argF (HGK82_01250), argF (HGK82_16535).
2) L-Citrulline + L-Aspartate <=> N-(L-Arginino)succinate. ATP + L-Citrulline + L-Aspartate <=> AMP + Diphosphate + N-(L-Arginino)succinate (R01954, EC 6.3.4.5). Catalysed by argininosuccinate synthase: HGK82_12830.
3) N-(L-Arginino)succinate <=> L-Arginine + Fumarate. N-(L-Arginino)succinate <=> Fumarate + L-Arginine (R01086, EC 4.3.2.1). Catalysed by argininosuccinate lyase: argH (HGK82_03790), argH (HGK82_11085), argH (HGK82_16210).

[Reaction sequence 51]
1) UDP-glucose <=> UDP-glucuronate. UDP-glucose + H2O + 2 NAD+ <=> UDP-glucuronate + 2 NADH + 2 H+ (R00286, EC 1.1.1.22). Catalysed by UDPglucose 6-dehydrogenase: HGK82_07745, HGK82_15195.
2) UDP-glucuronate <=> UDP-D-xylose. UDP-glucuronate <=> UDP-D-xylose + CO2 (R01384, EC 4.1.1.35). Catalysed by UDP-glucuronate decarboxylase: HGK82_15210.
3) UDP-D-xylose <=> UDP-L-arabinose. UDP-L-arabinose <=> UDP-D-xylose (R01473, EC 5.1.3.5). Catalysed by UDP-arabinose 4-epimerase: galE (HGK82_15205).

[Reaction sequence 52]
1) D-Fructose 6-phosphate <=> D-Mannose 6-phosphate. D-Mannose 6-phosphate <=> D-Fructose 6-phosphate (R00772, EC 5.3.1.8). Catalysed by mannose-1-phosphate guanylyltransferase / mannose-6-phosphate isomerase: HGK82_02530.
2) D-Mannose 6-phosphate <=> D-Mannose 1-phosphate (R01818, EC 5.4.2.8). Catalysed by phosphomannomutase: HGK82_02525, HGK82_24295.
3) D-Mannose 1-phosphate <=> GDP-mannose. GTP + D-Mannose 1-phosphate <=> Diphosphate + GDP-mannose (R00885, EC 2.7.7.13). Catalysed by mannose-1-phosphate guanylyltransferase / mannose-6-phosphate isomerase: HGK82_02530.

[Reaction sequence 53]
1) L-Serine <=> O-Acetyl-L-serine. L-Serine + Acetyl-CoA <=> O-Acetyl-L-serine + CoA (R00586, EC 2.3.1.30). Catalysed by serine O-acetyltransferase: cysE (HGK82_06275).
2) O-Acetyl-L-serine + Hydrogen sulfide <=> L-Cysteine. O-Acetyl-L-serine + Hydrogen sulfide <=> L-Cysteine + Acetate (R00897, EC 2.5.1.47). Catalysed by cysteine synthase: HGK82_05210, cysK (HGK82_11010).

[Reaction sequence 54]
1) L-Arginine <=> L-Ornithine. L-Arginine + H2O <=> L-Ornithine + Urea (R00551, EC 3.5.3.1). Catalysed by arginase: rocF (HGK82_08685).
2) L-Ornithine <=> Putrescine. L-Ornithine <=> Putrescine + CO2 (R00670, EC 4.1.1.17). Catalysed by ornithine decarboxylase: HGK82_14405.

[Reaction sequence 55]
1) L-Glutamate <=> gamma-L-Glutamyl-L-cysteine. ATP + L-Glutamate + L-Cysteine <=> ADP + Orthophosphate + gamma-L-Glutamyl-L-cysteine (R00894, EC 6.3.2.2). Catalysed by glutamate---cysteine ligase: HGK82_18115.
2) gamma-L-Glutamyl-L-cysteine <=> Glutathione. ATP + gamma-L-Glutamyl-L-cysteine + Glycine <=> ADP + Orthophosphate + Glutathione (R00497, EC 6.3.2.3). Catalysed by glutathione synthase: gshB (HGK82_12070).

[Reaction sequence 56]
1) Acetyl-CoA <=> Acetyl phosphate. Acetyl-CoA + Orthophosphate <=> CoA + Acetyl phosphate (R00230, EC 2.3.1.8). Catalysed by phosphate acetyltransferase: pta (HGK82_15830).
2) Acetyl phosphate <=> Acetate. ATP + Acetate <=> ADP + Acetyl phosphate (R00315, EC 2.7.2.1). Catalysed by acetate kinase: HGK82_16090.

[Reaction sequence 57]
1) (S)-Malate <=> Pyruvate + CO2. (S)-Malate + NADP+ <=> Pyruvate + CO2 + NADPH + H+ (R00216, EC 1.1.1.40). Catalysed by malate dehydrogenase (oxaloacetate-decarboxylating)(NADP+): HGK82_00145, HGK82_05415.
2) Pyruvate <=> Phosphoenolpyruvate. ATP + Pyruvate + Orthophosphate <=> AMP + Phosphoenolpyruvate + Diphosphate (R00206, EC 2.7.9.1). Catalysed by pyruvate, orthophosphate dikinase: HGK82_02360.

[Reaction sequence 58]
1) L-Proline <=> (S)-1-Pyrroline-5-carboxylate. L-Proline + Quinone <=> (S)-1-Pyrroline-5-carboxylate + Hydroquinone (R01253, EC 1.5.5.2). Catalysed by RHH-type transcriptional regulator, proline utilization regulon repressor / proline dehydrogenase / delta 1-pyrroline-5-carboxylate dehydrogenase: putA (HGK82_21690).
2) (S)-1-Pyrroline-5-carboxylate <=> L-Glutamate 5-semialdehyde. L-Glutamate 5-semialdehyde <=> (S)-1-Pyrroline-5-carboxylate + H2O (R03314). Non-enzymatic.
3) L-Glutamate 5-semialdehyde <=> L-Glutamate. L-Glutamate 5-semialdehyde + NADP+ + H2O <=> L-Glutamate + NADPH + H+ (R13148, EC 1.2.1.88). Catalysed by RHH-type transcriptional regulator, proline utilization regulon repressor / proline dehydrogenase / delta 1-pyrroline-5-carboxylate dehydrogenase: putA.

[Reaction sequence 59]
1) GDP-mannose <=> GDP-4-dehydro-6-deoxy-D-mannose. GDP-mannose <=> GDP-4-dehydro-6-deoxy-D-mannose + H2O (R00888, EC 4.2.1.47). Catalysed by GDPmannose 4,6-dehydratase: gmd (HGK82_19350).
2) GDP-4-dehydro-6-deoxy-D-mannose <=> GDP-L-fucose. GDP-L-fucose + NADP+ <=> GDP-4-dehydro-6-deoxy-D-mannose + NADPH + H+ (R05692, EC 1.1.1.271). Catalysed by GDP-L-fucose synthase: HGK82_19345.

[Reaction sequence 60 (genes listed for only part of it)]
1) CO2 + D-Ribulose 1,5-bisphosphate <=> 3-Phospho-D-glycerate. Reaction R00024. No gene is listed for this step.
2) 3-Phospho-D-glycerate <=> 3-Phospho-D-glyceroyl phosphate. Reaction R01512 (HGK82_10180), as in step 4 of reaction sequence 11.
3) 3-Phospho-D-glyceroyl phosphate <=> D-Glyceraldehyde 3-phosphate. Reaction R01061 (gap), as in step 5 of reaction sequence 11.
4) D-Glyceraldehyde 3-phosphate <=> Glycerone phosphate. Reaction R01015 (HGK82_05655), as in step 6 of reaction sequence 11.
5) D-Glyceraldehyde 3-phosphate + Glycerone phosphate <=> D-Fructose 1,6-bisphosphate. Reaction R01068 (HGK82_10190, HGK82_17615), as in step 7 of reaction sequence 11.
6) D-Fructose 1,6-bisphosphate <=> D-Fructose 6-phosphate. Reaction R00762 (HGK82_17610, glpX), as in step 8 of reaction sequence 11.

This pathway is Metabolic pathways - Ochrobactrum sp. MT180101.
KEGG pathway ocr01100
